NAD/NADP-NADH/NADPH cytosolic interconversion (yeast) in an organism or community that the file does not name
Subsystem of bin_086 (David-Lee86/min-com-choc), a genome-scale metabolic model of an organism or community that the file does not name. It holds 5 reactions and 2 genes.

1. Acetaldehyde:NADP+ oxidoreductase (RXN0-3962)
   acetaldehyde + NADP+ + H2O -> acetate + NADPH + 2 H+  (cytosol)

2. D-Glucose-6-phosphate:NADP+ 1-oxoreductase (GLU6PDEHYDROG-RXN)
   D-glucopyranose 6-phosphate + NADP+ -> 6-phospho D-glucono-1,5-lactone + NADPH + H+  (cytosol)

3. isocitrate dehydrogenase (ISOCITDEH-RXN)
   D-threo-isocitrate + NADP+ <-> 2-oxoglutarate + CO2 + NADPH  (cytosol)
   Genes: bin_086_contig4_203452_204510_+

4. ATP:NAD+ 2'-phosphotransferase (NAD-KIN-RXN)
   NAD+ + ATP -> H+ + NADP+ + ADP  (cytosol)
   Genes: bin_086_contig1_423246_425177_-

5. NADH kinase (NADH-KINASE-RXN)
   NADH + ATP -> H+ + NADPH + ADP  (cytosol)
   Genes: bin_086_contig1_423246_425177_-

Genes: bin_086_contig4_203452_204510_+, bin_086_contig1_423246_425177_-